# Cardiolipin Biosynthesis CL(11:0/i-12:0/15:0/i-21:0) (SMP0261113)

Organism: Mus musculus
Category: Metabolite Pathway / Metabolic

## Description
Cardiolipin (CL) is an important component of the inner mitochondrial membrane where it constitutes about 20% of the total lipid composition. It is essential for the optimal function of numerous enzymes that are involved in mitochondrial energy metabolism (Wikipedia). Cardiolipin biosynthesis occurs mainly in the mitochondria, but there also exists an alternative synthesis route for CDP-diacylglycerol that takes place in the endoplasmic reticulum. This second route may supplement this pathway. All membrane-localized enzymes are coloured dark green in the image. First, dihydroxyacetone phosphate (or glycerone phosphate) from glycolysis is used by the cytosolic enzyme glycerol-3-phosphate dehydrogenase [NAD(+)] to synthesize sn-glycerol 3-phosphate. Second, the mitochondrial outer membrane enzyme glycerol-3-phosphate acyltransferase esterifies an acyl-group to the sn-1 position of sn-glycerol 3-phosphate to form 1-acyl-sn-glycerol 3-phosphate (lysophosphatidic acid or LPA). Third, the enzyme 1-acyl-sn-glycerol-3-phosphate acyltransferase converts LPA into phosphatidic acid (PA or 1,2-diacyl-sn-glycerol 3-phosphate) by esterifying an acyl-group to the sn-2 position of the glycerol backbone. PA is then transferred to the inner mitochondrial membrane to continue cardiolipin synthesis. Fourth, magnesium-dependent phosphatidate cytidylyltransferase catalyzes the conversion of PA into CDP-diacylglycerol. Fifth, CDP-diacylglycerol--glycerol-3-phosphate 3-phosphatidyltransferase synthesizes phosphatidylglycerophosphate (PGP). Sixth, phosphatidylglycerophosphatase and protein-tyrosine phosphatase dephosphorylates PGP to form phosphatidylglycerol (PG). Last, cardiolipin synthase catalyzes the synthesis of cardiolipin by transferring a phosphatidyl group from a second CDP-diacylglycerol to PG. It requires a divalent metal cation cofactor.

## References
PMID 3027100, PMID 3755721, PMID 3015943, PMID 1721057, PMID 16682971, PMID 16141072